Post-synaptic neuron GSMM (SchroederLabWSU/ecMMU1868-TPS): Galactose metabolism
Organism: Mus musculus
32 reactions and 18 genes.

1. Ketohexokinase
   ATP + 1.31337 prot_Q9CPP1 + D-Tagatose -> D-Tagatofuranose 6-Phosphate + ADP + H+  (cytoplasm)
   Genes: Khk

2. Fructose-Bisphosphate Aldolase
   D-Tagatofuranose 6-Phosphate + 0.183301 prot_P05063 -> Dihydroxyacetone Phosphate + D-Glyceraldehyde  (cytoplasm)
   Genes: Aldoc

3. D-Tagatose 1-phosphate D-glyceraldehyde-3-phosphate-lyase (reversible)
   Dihydroxyacetone Phosphate + D-Glyceraldehyde + 5489.03 prot_Q3TJ66 -> D-Tagatose 1-Phosphate  (cytoplasm)
   Genes: Aldob
   MetaNetX MNXR99463

4. D-Tagatose 1-phosphate D-glyceraldehyde-3-phosphate-lyase
   0.183887 prot_Q3TJ66 + D-Tagatose 1-Phosphate -> Dihydroxyacetone Phosphate + D-Glyceraldehyde  (cytoplasm)
   Genes: Aldob
   MetaNetX MNXR99463

5. Fructose-Bisphosphate Aldolase (reversible)
   Dihydroxyacetone Phosphate + D-Glyceraldehyde + 5471.53 prot_P05063 -> D-Tagatofuranose 6-Phosphate  (cytoplasm)
   Genes: Aldoc

6. Fructose-Bisphosphate Aldolase
   D-Tagatofuranose 6-Phosphate + 0.183887 prot_Q3TJ66 -> Dihydroxyacetone Phosphate + D-Glyceraldehyde  (cytoplasm)
   Genes: Aldob

7. Fructose-Bisphosphate Aldolase (reversible)
   Dihydroxyacetone Phosphate + D-Glyceraldehyde + 5489.03 prot_Q3TJ66 -> D-Tagatofuranose 6-Phosphate  (cytoplasm)
   Genes: Aldob

8. Fructose-Bisphosphate Aldolase
   D-Tagatofuranose 6-Phosphate + 0.209939 prot_A6ZI44 -> Dihydroxyacetone Phosphate + D-Glyceraldehyde  (cytoplasm)
   Genes: Aldoa

9. Fructose-Bisphosphate Aldolase (reversible)
   Dihydroxyacetone Phosphate + D-Glyceraldehyde + 6266.67 prot_A6ZI44 -> D-Tagatofuranose 6-Phosphate  (cytoplasm)
   Genes: Aldoa

10. Ketohexokinase (D-tagatose)
   ATP + 1.31337 prot_Q9CPP1 + D-Tagatose -> ADP + H+ + D-Tagatose 1-Phosphate  (cytoplasm)
   Genes: Khk
   MetaNetX MNXR100938

11. Sucrose hydrolyzing enxyme  extracellular, EC 2.4.1.10, 2.4.1.4, 2.4.1.9, 3.2.1.10, 3.2.1.20, 3.2.1.26, 3.2.1.48
   H2O [extracellular] + 0.167085 prot_P31240 [cytoplasm] + Sucrose [extracellular] -> D-Fructose [extracellular] + D-Glucose [extracellular]
   Genes: Sis
   KEGG R00801, R06087; MetaNetX MNXR104638

12. Sucrose hydrolyzing enxyme  extracellular, EC 2.4.1.10, 2.4.1.4, 2.4.1.9, 3.2.1.10, 3.2.1.20, 3.2.1.26, 3.2.1.48
   H2O [extracellular] + 0.0116604 prot_Q6XK23 [cytoplasm] + Sucrose [extracellular] -> D-Fructose [extracellular] + D-Glucose [extracellular]
   Genes: Mgam
   KEGG R00801, R06087; MetaNetX MNXR104638

13. UDPgalactose:D-glucose 4-beta-D-galactosyltransferase, Golgi apparatus, EC 2.4.1.22
   D-Glucose [Golgi] + 0.112773 prot_A0A077S9Z6 [cytoplasm] + 0.0575515 prot_Q05CE5 [cytoplasm] + Uridine-5'-Diphosphate-D-Galactose [Golgi] -> H+ [Golgi] + Lactose [Golgi] + Uridine Diphosphate [Golgi]
   Genes: Lalba and B4galt1
   Rhea 12404, 12405; KEGG R00503, R06067; MetaNetX MNXR105080

14. UDPgalactose:D-glucose 4-beta-D-galactosyltransferase, Golgi apparatus, EC 2.4.1.22
   D-Glucose [Golgi] + 0.608614 prot_B1ASJ2 [cytoplasm] + Uridine-5'-Diphosphate-D-Galactose [Golgi] -> H+ [Golgi] + Lactose [Golgi] + Uridine Diphosphate [Golgi]
   Genes: B4galt2
   Rhea 12404, 12405; KEGG R00503, R06067; MetaNetX MNXR105080

15. Galactokinase, EC 2.7.1.6
   ATP + D-Galactose + 1.35086 prot_Q80UL3 -> ADP + (2R,3R,4S,5R,6R)-3,4,5-Trihydroxy-6-(Hydroxymethyl)Oxan-2-Yl Phosphate + H+  (cytoplasm)
   Genes: Galk1
   Rhea 13553, 13554; KEGG R01092; MetaNetX MNXR99985

16. Galactose 1 phosphate uridylyltransferase, EC 2.7.7.10, 2.7.7.64
   (2R,3R,4S,5R,6R)-3,4,5-Trihydroxy-6-(Hydroxymethyl)Oxan-2-Yl Phosphate + H+ + 0.0212075 prot_A0A8V5KX58 + Uridine-5'-TrIphosphate -> Diphosphate + Uridine-5'-Diphosphate-D-Galactose  (cytoplasm)
   Genes: Galt
   Rhea 14209, 14210; KEGG R00502; MetaNetX MNXR100014

17. Galactose 1 phosphate uridylyltransferase (reversible), EC 2.7.7.10, 2.7.7.64
   Diphosphate + 0.0212075 prot_A0A8V5KX58 + Uridine-5'-Diphosphate-D-Galactose -> (2R,3R,4S,5R,6R)-3,4,5-Trihydroxy-6-(Hydroxymethyl)Oxan-2-Yl Phosphate + H+ + Uridine-5'-TrIphosphate  (cytoplasm)
   Genes: Galt
   Rhea 14209, 14210; KEGG R00502; MetaNetX MNXR100014

18. UDPglucose--hexose-1-phosphate uridylyltransferase, EC 2.7.7.12
   (2R,3R,4S,5R,6R)-3,4,5-Trihydroxy-6-(Hydroxymethyl)Oxan-2-Yl Phosphate + 0.0212075 prot_A0A8V5KX58 + Uridine-5'-Diphosphate-Glucose -> D-Glucose 1-Phosphate + Uridine-5'-Diphosphate-D-Galactose  (cytoplasm)
   Genes: Galt
   Rhea 13989, 13990; KEGG R00955; MetaNetX MNXR143436

19. UTP-glucose-1-phosphate uridylyltransferase (irreversible), EC 2.7.7.64, 2.7.7.9
   D-Glucose 1-Phosphate + H+ + 0.165632 prot_Q3U548 + Uridine-5'-TrIphosphate -> Diphosphate + Uridine-5'-Diphosphate-Glucose  (cytoplasm)
   Genes: Ugp2
   Rhea 19889, 19890; KEGG R00289; MetaNetX MNXR143121

20. UTP-glucose-1-phosphate uridylyltransferase (irreversible) (reversible), EC 2.7.7.64, 2.7.7.9
   Diphosphate + 2.43727 prot_Q3U548 + Uridine-5'-Diphosphate-Glucose -> D-Glucose 1-Phosphate + H+ + Uridine-5'-TrIphosphate  (cytoplasm)
   Genes: Ugp2
   Rhea 19889, 19890; KEGG R00289; MetaNetX MNXR143121

21. UDPglucose--hexose-1-phosphate uridylyltransferase (reversible), EC 2.7.7.12
   D-Glucose 1-Phosphate + 0.0212075 prot_A0A8V5KX58 + Uridine-5'-Diphosphate-D-Galactose -> (2R,3R,4S,5R,6R)-3,4,5-Trihydroxy-6-(Hydroxymethyl)Oxan-2-Yl Phosphate + Uridine-5'-Diphosphate-Glucose  (cytoplasm)
   Genes: Galt
   Rhea 13989, 13990; KEGG R00955; MetaNetX MNXR143436

22. UDPglucose 4-epimerase, EC 5.1.3.2
   0.0123294 prot_B1AV53 + Uridine-5'-Diphosphate-Glucose -> Uridine-5'-Diphosphate-D-Galactose  (cytoplasm)
   Genes: Gale
   Rhea 22168, 22169; KEGG R00291; MetaNetX MNXR143428

23. UDPglucose 4-epimerase (reversible), EC 5.1.3.2
   0.0123294 prot_B1AV53 + Uridine-5'-Diphosphate-D-Galactose -> Uridine-5'-Diphosphate-Glucose  (cytoplasm)
   Genes: Gale
   Rhea 22168, 22169; KEGG R00291; MetaNetX MNXR143428

24. Galactokinase, EC 2.7.1.6
   ATP + D-Galactose + 1.82422 prot_Q8BMX0 -> ADP + (2R,3R,4S,5R,6R)-3,4,5-Trihydroxy-6-(Hydroxymethyl)Oxan-2-Yl Phosphate + H+  (cytoplasm)
   Genes: Galk2
   Rhea 13553, 13554; KEGG R01092; MetaNetX MNXR99985

25. D-Galactose:NADP+ 1-oxidoreductase, EC 1.1.1.21
   D-Galactose + H+ + NADPH + 18.9058 prot_P45376 -> Galactitol + NADP+  (cytoplasm)
   Genes: Akr1b1
   Rhea 37967, 37968; KEGG R01095; MetaNetX MNXR100003

26. D-Galactose:NADP+ 1-oxidoreductase (reversible), EC 1.1.1.21
   Galactitol + NADP+ + 0.0694095 prot_P45376 -> D-Galactose + H+ + NADPH  (cytoplasm)
   Genes: Akr1b1
   Rhea 37967, 37968; KEGG R01095; MetaNetX MNXR100003

27. D-Galactose:NADP+ 1-oxidoreductase, EC 1.1.1.21
   D-Galactose + H+ + NADPH + 0.379509 prot_Q3UJW9 -> Galactitol + NADP+  (cytoplasm)
   Genes: Akr1a1
   Rhea 37967, 37968; KEGG R01095; MetaNetX MNXR100003

28. D-Galactose:NADP+ 1-oxidoreductase (reversible), EC 1.1.1.21
   Galactitol + NADP+ + 0.379509 prot_Q3UJW9 -> D-Galactose + H+ + NADPH  (cytoplasm)
   Genes: Akr1a1
   Rhea 37967, 37968; KEGG R01095; MetaNetX MNXR100003

29. Lactose: (Acceptor) 3-Oxidoreductase
   Lactose [extracellular] + NAD+ [extracellular] + 0.910841 prot_standard [cytoplasm] -> 3-Ketolactose [extracellular] + H+ [extracellular] + NADH [extracellular]

30. Lactose: (Acceptor) 3-Oxidoreductase (reversible)
   3-Ketolactose [extracellular] + H+ [extracellular] + NADH [extracellular] + 0.910841 prot_standard [cytoplasm] -> Lactose [extracellular] + NAD+ [extracellular]

31. B-galactosidase, extracellular, EC 3.2.1.108, 3.2.1.23
   H2O [extracellular] + Lactose [extracellular] + 2.35809 prot_Q3TZ78 [cytoplasm] -> D-Galactose [extracellular] + D-Glucose [extracellular]
   Genes: Lct
   Rhea 10076, 10077; KEGG R01100, R06114; MetaNetX MNXR101000

32. B-galactosidase, extracellular, EC 3.2.1.108, 3.2.1.23
   H2O [extracellular] + Lactose [extracellular] + 0.00322403 prot_Q3TAW7 [cytoplasm] -> D-Galactose [extracellular] + D-Glucose [extracellular]
   Genes: Glb1
   Rhea 10076, 10077; KEGG R01100, R06114; MetaNetX MNXR101000

Genes: Aldob, Galk1, Galk2, Akr1b1, Akr1a1, Galt, Ugp2, Khk, Aldoc, Aldoa, Lct, Glb1, Sis, Mgam, Gale, Lalba, B4galt1, B4galt2